One subsystem of Generic genome-scale metabolic model of Homo sapiens (WalhoutLab/eFPA), a genome-scale metabolic model of Homo sapiens: 47 reactions and 53 genes.

1. HMR_4111, EC 1.1.1.42
   H+ + oxalosuccinate => AKG + CO2  (cytosol)
   Genes: IDH1 or IDH2
   Evidence: PMID 16489927, 9866202

2. HMR_4112, EC 1.1.1.42
   H+ + oxalosuccinate => AKG + CO2  (mitochondria)
   Genes: IDH1 or IDH2
   Evidence: PMID 16489927, 9866202

3. HMR_4209, EC 1.2.4.2
   AKG + H+ + thiamin-PP => 3-carboxy-1-hydroxypropyl-ThPP + CO2  (mitochondria)
   Genes: OGDH or DHTKD1 or OGDHL
   Evidence: PMID 10676873, 3207422

4. HMR_6413, EC 1.2.4.2
   3-carboxy-1-hydroxypropyl-ThPP + lipoamide => S-succinyldihydrolipoamide + thiamin-PP  (mitochondria)
   Genes: OGDH or DHTKD1 or OGDHL
   Evidence: PMID 10676873

5. HMR_6414, EC 2.3.1.61
   CoA + S-succinyldihydrolipoamide <=> dihydrolipoamide + succinyl-CoA  (mitochondria)
   Genes: DLST
   Evidence: PMID 8076640, 9620315

6. HMR_3787, EC 2.8.3.5
   acetoacetate + succinyl-CoA => acetoacetyl-CoA + succinate  (mitochondria)
   Genes: OXCT1 or OXCT2
   Evidence: PMID 8751852

7. HMR_4147, EC 6.2.1.4
   CoA + GTP + succinate <=> GDP + Pi + succinyl-CoA  (mitochondria)
   Genes: (SUCLG1 and SUCLG2) or (SUCLA2 and SUCLG1)
   Evidence: PMID 2943604, 3422742, 3956747, 9765291

8. HMR_4152, EC 6.2.1.5
   ADP + Pi + succinyl-CoA <=> ATP + CoA + succinate  (mitochondria)
   Genes: (SUCLG1 and SUCLG2) or (SUCLA2 and SUCLG1)
   Evidence: PMID 2943604, 3956747, 9765291

9. HMR_4652, EC 1.3.5.1
   fumarate + ubiquinol <=> succinate + ubiquinone  (mitochondria)
   Genes: SDHA and SDHB and SDHC and SDHD
   Evidence: PMID 2843227

10. HMR_8743, EC 1.3.5.1
   FADH2 + fumarate <=> FAD + succinate  (mitochondria)
   Genes: SDHA and SDHB and SDHC and SDHD

11. HMR_5297, EC 1.2.4.2
   AKG + CoA + NAD+ => CO2 + NADH + succinyl-CoA  (mitochondria)
   Genes: DLD and OGDH and DLST
   Evidence: PMID 18004749, 18206986, 3207422

12. HMR_6411, EC 1.2.4.2
   AKG + H+ + lipoamide => CO2 + S-succinyldihydrolipoamide  (mitochondria)
   Genes: OGDH or DHTKD1 or OGDHL
   Evidence: PMID 10676873

13. HMR_4113, EC 1.1.1.42
   H+ + oxalosuccinate => AKG + CO2  (peroxisome)
   Genes: IDH1 or IDH2
   Evidence: PMID 16489927, 9866202

14. HMR_4149, EC 2.3.3.8
   ATP + citrate + CoA => acetyl-CoA + ADP + OAA + Pi  (cytosol)
   Genes: ACLY
   Evidence: PMID 1371749, 7417478

15. HMR_4139, EC 1.1.1.37
   H+ + NADH + OAA <=> malate + NAD+  (cytosol)
   Genes: MDH1 or MDH1B
   Evidence: PMID 6625603, 7305925

16. HMR_4408, EC 4.2.1.2
   fumarate + H2O <=> malate  (cytosol)
   Genes: FH
   Evidence: PMID 7287666

17. HMR_4410, EC 4.2.1.2
   fumarate + H2O <=> malate  (mitochondria)
   Genes: FH
   Evidence: PMID 7287666

18. HMR_4141, EC 1.1.1.37
   H+ + NADH + OAA <=> malate + NAD+  (mitochondria)
   Genes: MDH2
   Evidence: PMID 6625603, 7305925

19. HMR_4454, EC 4.2.1.3
   citrate <=> isocitrate  (cytosol)
   Genes: ACO1 or IREB2
   Evidence: PMID 15263083, 16511074

20. HMR_0710, EC 1.1.1.42
   isocitrate + NADP+ => AKG + CO2 + NADPH  (cytosol)
   Genes: IDH1 or IDH2
   Evidence: PMID 10521434, 15173171

21. HMR_4585, EC 1.1.1.42
   H+ + NADPH + oxalosuccinate <=> isocitrate + NADP+  (cytosol)
   Genes: IDH1 or IDH2
   Evidence: PMID 10521434, 16489927, 9866202

22. HMR_4458, EC 4.2.1.3
   cis-aconitate + H2O <=> citrate  (mitochondria)
   Genes: ACO2 or ACO1
   Evidence: PMID 15263083, 16511074

23. HMR_4145, EC 2.3.3.1, 2.3.3.3
   citrate + CoA + H+ <=> acetyl-CoA + H2O + OAA  (mitochondria)
   Genes: CS
   Evidence: PMID 12549038

24. HMR_4456, EC 4.2.1.3
   citrate <=> isocitrate  (mitochondria)
   Genes: ACO2 or ACO1
   Evidence: PMID 15263083, 16511074

25. HMR_3957, EC 1.1.1.41
   isocitrate + NAD+ => AKG + CO2 + NADH  (mitochondria)
   Genes: IDH3G or IDH3B or IDH3A

26. HMR_3958, EC 1.1.1.42
   isocitrate + NADP+ => AKG + CO2 + NADPH  (mitochondria)
   Genes: IDH1 or IDH2

27. HMR_4586, EC 1.1.1.42
   H+ + NADPH + oxalosuccinate <=> isocitrate + NADP+  (mitochondria)
   Genes: IDH1 or IDH2
   Evidence: PMID 10521434, 16489927, 9866202

28. HMR_4588, EC 1.1.1.42
   H+ + NADH + oxalosuccinate <=> isocitrate + NAD+  (mitochondria)
   Genes: IDH1 or IDH2
   Evidence: PMID 10521434, 16489927, 18484410, 9866202

29. HMR_4589, EC 4.2.1.3
   cis-aconitate + H2O <=> isocitrate  (mitochondria)
   Genes: ACO2 or ACO1
   Evidence: PMID 15263083, 16511074

30. HMR_5294, EC 4.1.-.-
   citrate => acetate + OAA  (mitochondria)
   Genes: CLYBL
   Evidence: PMID 11741334

31. HMR_4465, EC 1.1.1.79, 1.1.1.81
   H+ + hydroxypyruvate + NADPH => glycerate + NADP+  (cytosol)
   Genes: GRHPR
   Evidence: PMID 2689175, 4835376, 8120891, 9463747

32. HMR_8781
   ATP + glycerate => 2-phospho-D-glycerate + ADP + H+  (cytosol)

33. HMR_4587, EC 1.1.1.42
   H+ + NADPH + oxalosuccinate <=> isocitrate + NADP+  (peroxisome)
   Genes: IDH1 or IDH2
   Evidence: PMID 10521434, 16489927, 9866202

34. HMR_7706, EC 1.1.3.15
   glycolate + O2 => glyoxalate + H2O2  (peroxisome)
   Genes: HAO1 or HAO2

35. HMR_7704, EC 1.1.3.15
   glyoxalate + H2O + O2 => H+ + H2O2 + oxalate  (peroxisome)
   Genes: HAO1 or HAO2

36. HMR_8772, EC 2.7.1.3
   ATP + D-xylulose => ADP + D-xylulose-1-phosphate + H+  (cytosol)
   Genes: KHK

37. HMR_8773, EC 4.1.2.13
   D-xylulose-1-phosphate <=> DHAP + glycolaldehyde  (cytosol)
   Genes: ALDOC or ALDOB or ALDOA or LOC112694756

38. HMR_8775, EC 1.2.1.4, 1.2.1.5
   glycolaldehyde + H2O + NAD+ => glycolate + 2 H+ + NADH  (cytosol)
   Genes: ALDH3B1 or ALDH3A2 or ALDH3A1 or ALDH3B2 or ALDH9A1 or ALDH7A1 or ALDH1A3

39. HMR_8774
   H+ + hydroxypyruvate => CO2 + glycolaldehyde  (cytosol)

40. HMR_8777
   H+ + hydroxypyruvate => CO2 + glycolaldehyde  (mitochondria)

41. HMR_8778, EC 1.2.1.3
   glycolaldehyde + H2O + NAD+ => glycolate + 2 H+ + NADH  (mitochondria)
   Genes: ALDH3A2 or ALDH2 or ALDH1B1 or ALDH9A1 or ALDH7A1

42. HMR_8779
   glyoxalate + H+ + NADPH => glycolate + NADP+  (mitochondria)
   Genes: GRHPR

43. HMR_8780, EC 1.1.1.27
   glyoxalate + H2O + NAD+ => 2 H+ + NADH + oxalate  (cytosol)
   Genes: LDHB or UEVLD or LDHC or LDHAL6A or LDHD or LDHAL6B

44. HMR_8782, EC 1.1.1.79, 1.1.1.81
   H+ + hydroxypyruvate + NADH => glycerate + NAD+  (cytosol)
   Genes: GRHPR

45. Hydroxypyruvate Reductase (NADH), EC 1.1.1.27
   3 H+ + 2 hydroxypyruvate + NADH => NAD+ + 2 (S)-Glycerate  (cytosol)
   Genes: (LDHB and LDHA) or LDHB or LDHA or LDHC or LDHAL6A or LDHD or LDHAL6B
   Evidence: PMID 14635115, 5635456

46. Malate Dehydrogenase, Peroxisomal
   NAD+ + malate <=> H+ + NADH + OAA  (peroxisome)
   Evidence: PMID 17173541

47. Citrate Lyase, EC 4.1.3.6
   citrate => acetate + OAA  (cytosol)
   Genes: CLYBL
   Evidence: PMID 11741334

Subsystem: Tricarboxylic acid cycle and glyoxylate/dicarboxylate metabolism